filtered-Reactions.tbl (DriesClose/Validation-PaRMMoSaHN): 3-chlorotoluene degradation II
Organism: an organism or community that the file does not name
6 reactions and 3 genes.

1. 4-hydroxybenzaldehyde:NAD+ oxidoreductase (rxn00957_c0), EC 1.2.1.64
   H2O + NAD + p-Hydroxybenzaldehyde <=> 2 H+ + NADH + 4-Hydroxybenzoate  (cytosol)
   Genes: EGBHEG_04120 or EGBHEG_26430 or EGBHEG_26450

2. Benzaldehyde:NAD+ oxidoreductase (rxn01032_c0), EC 1.2.1.29
   H2O + NAD + Benzaldehyde <=> 2 H+ + NADH + Benzoate  (cytosol)
   Genes: EGBHEG_04120 or EGBHEG_26430 or EGBHEG_26450

3. p-Methylbenzaldehyde:NADP+ oxidoreductase (rxn03601_c0), EC 1.2.1.28
   H2O + NADP + p-Tolualdehyde <=> 2 H+ + NADPH + Toluate  (cytosol)
   Genes: EGBHEG_04120 or EGBHEG_26430 or EGBHEG_26450

4. rxn03934 (rxn03934_c0), EC 1.2.1.28
   H2O + NADP + o-Tolualdehyde <=> 2 H+ + NADPH + o-Toluate  (cytosol)
   Genes: EGBHEG_04120 or EGBHEG_26430 or EGBHEG_26450

5. rxn03935 (rxn03935_c0), EC 1.2.1.28
   H2O + NADP + m-Tolualdehyde <=> 2 H+ + NADPH + m-toluate  (cytosol)
   Genes: EGBHEG_04120 or EGBHEG_26430 or EGBHEG_26450

6. 3-hydroxybenzaldehyde:NAD+ oxidoreductase (rxn07482_c0), EC 1.2.1.64
   H2O + NAD + 3-Hydroxybenzaldehyde <=> 2 H+ + NADH + 3-Hydroxybenzoate  (cytosol)
   Genes: EGBHEG_04120 or EGBHEG_26430 or EGBHEG_26450

Genes: EGBHEG_04120, EGBHEG_26430, EGBHEG_26450